One subsystem of agita_genomic (mishakula-group/Dechloromonas_agitata_GSM), a genome-scale metabolic model of an organism or community that the file does not name: 6 reactions and 6 genes.

reaction | equation | compartment | EC | gene rule | PMID
(R)-3-Hydroxytetradecanoly-[acyl-carrier-protein]:UDP-N-acetyl-glucosamine 3-O-(3-hydroxytetradecanoyl)transferase | UDP-N-acetylglucosamine-c0 + (R)-3-Hydroxytetradecanoyl-[acyl-carrier-protein]-c0 -> UDP-3-O-(beta-hydroxymyristoyl)-N-acetylglucosamine-c0 + ACP-c0 | cytosol | 2.3.1.129 | NZ_KI912532_1_2838541_2837777 | -
UDP-3-O-[(3R)-3-hydroxymyristoyl]-N-acetylglucosamine amidohydrolase | H2O-c0 + UDP-3-O-(beta-hydroxymyristoyl)-N-acetylglucosamine-c0 <-> Acetate-c0 + UDP-3-O-(beta-hydroxymyristoyl)-D-glucosamine-c0 | cytosol | 3.5.1.108 | NZ_KI912532_1_1694923_1695825 | -
(3R)-3-hydroxymyristoyl-[acyl-carrier protein]:UDP-3-O-[(3R)-3-hydroxymyristoyl]-alpha-D-glucosamine N-acetyltransferase | UDP-3-O-(beta-hydroxymyristoyl)-D-glucosamine-c0 + (R)-3-Hydroxytetradecanoyl-[acyl-carrier-protein]-c0 -> H+-c0 + UDP-2,3-bis(3-hydroxytetradecanoyl)glucosamine-c0 + ACP-c0 | cytosol | 2.3.1.191 | NZ_KI912532_1_2840004_2839015 | -
UDP-2,3-bis[(3R)-3-hydroxymyristoyl]-alpha-D-glucosamine 2,3-bis[(3R)-3-hydroxymyristoyl]-beta-D-glucosaminyl 1-phosphate phosphohydrolase | H2O-c0 + UDP-2,3-bis(3-hydroxytetradecanoyl)glucosamine-c0 -> 2 H+-c0 + UMP-c0 + Lipid X-c0 | cytosol | 3.6.1.54 | NZ_KI912532_1_60719_61399 | -
UDP-2,3-bis(3-hydroxytetradecanoyl)glucosamine:2,3-bis-(3-hydroxytetradecanoyl)-alpha-D-glucosaminyl-1-phosphate 2,3-bis(3-hydroxytetradecanoyl)-glucosaminyltransferase | UDP-2,3-bis(3-hydroxytetradecanoyl)glucosamine-c0 + Lipid X-c0 <-> UDP-c0 + Lipid A disaccharide-c0 | cytosol | 2.4.1.182 | NZ_KI912532_1_2837760_2836627 | -
ATP:2,3,2',3'-tetrakis(3-hydroxytetradecanoyl)-D-glucosaminyl-beta-D-1,6-glucosaminyl-alpha-phosphate 4-O'-phosphotransferase | ATP-c0 + Lipid A disaccharide-c0 -> H+-c0 + ADP-c0 + Lipid IV(A)-c0 | cytosol | 2.7.1.130 | NZ_KI912532_1_3552962_3551958 | -

Genes: NZ_KI912532_1_60719_61399, NZ_KI912532_1_1694923_1695825, NZ_KI912532_1_2837760_2836627, NZ_KI912532_1_3552962_3551958, NZ_KI912532_1_2840004_2839015, NZ_KI912532_1_2838541_2837777

Subsystem: lipid IVA biosynthesis (generic)